Cardiolipin Biosynthesis CL(15:1(9Z)/15:1(11Z)/15:1(11Z)/27:0) (SMP0011251, PW012109)

Organism: Saccharomyces cerevisiae
Category: Metabolic

Description
The biosynthesis of cardiolipin (CL) begins in the endoplasmic reticulum. Glycerone phosphate interacts with an NADPH resulting in the release of NADP and glycerol 3-phosphate. Glycerol 3-phosphate reacts with glycerol-3-phosphate O-acyltransferase resulting in the release of 1-acyl-sn-glycerol 3-phosphate (lysophosphatidic acid or LysoPA). The resulting compound reacts with an acyl-CoA via lysophosphatidate acyltransferase, resulting in the release of a phosphatidic acid (PA or 1,2-diacyl-sn-glycerol 3-phosphate). Phosphatidic acid is transported to the mitochondrial outer membrane. Once in, it gets transported into the mitochondrial inner membrane. The phosphatidic acid reacts with cytidine triphosphate through a phosphatidate cytidyltransferase resulting in the release of a CDP-diacylglycerol (CDP-DG). The resulting compound reacts with a glycerol 3-phosphate through a CDP-diacylglycerol-glycerol-3-phosphate 3-phosphatidyltransferase resulting in the release of cytidine monophosphate and phosphatidylglycerophosphate (PGP). PGP reacts with phosphatidylglycerophosphatase GEP4 resulting in the release of phosphatidylglycerol (PG). PG reacts with a CDP-DG through a cardiolipin synthase resulting in the release of CL and cytidine monophosphate. Cardiolipin remodelling begins with the removal of an acyl chain to form 1-monolysocardiolipin (1-MLCL) via the lipase Cld1p. This is followed by the enzyme Taz1p transferring an acyl chain from a phospholipid (e.g. phosphatidylcholine) to reform cardiolipin.

Reactions and transport
1. Hydrogen Ion + Glycerone phosphate + NADPH => NADP + Glycerol 3-phosphate
2. (2E)-Hexadecenoyl-CoA + Glycerol 3-phosphate => Coenzyme A + 1-palmitoylglycerol 3-phosphate; enzyme: Glycerol-3-phosphate O-acyltransferase (GPT2, SCT1)
3. Palmityl-CoA + 1-palmitoylglycerol 3-phosphate => Coenzyme A + PA(15:1(9Z)/15:1(11Z)); enzyme: oleoyl-CoA: lysophosphatidate acyltransferase (LOA1, ALE1, TGL4, SLC1, TGL5)
4. Transport: PA(15:1(9Z)/15:1(11Z)) [Mitochondrial Outer Membrane] => PA(15:1(9Z)/15:1(11Z)) [Inner Membrane]; transporter: Ups1/Mdm35p heterodimer (UPS1, MDM35)
5. Transport: PA(15:1(9Z)/15:1(11Z)) [Endoplasmic Reticulum] => PA(15:1(9Z)/15:1(11Z)) [Mitochondrial Outer Membrane]; transporter: ERMES COMPLEX (MMM1, MDM12, MDM10, MDM34)
6. PA(15:1(9Z)/15:1(11Z)) + Cytidine triphosphate + Hydrogen Ion => CDP-DG(15:1(9Z)/15:1(11Z)) + Pyrophosphate; enzyme: Phosphatidate cytidylyltransferase (CDS1, TAM41); EC 2.7.7.41
7. CDP-DG(15:1(9Z)/15:1(11Z)) + Glycerol 3-phosphate => Cytidine monophosphate + Hydrogen Ion + PGP(15:1(9Z)/15:1(11Z)); enzyme: CDP-diacylglycerol--glycerol-3-phosphate 3-phosphatidyltransferase (PGS1); EC 2.7.8.5
8. Water + PGP(15:1(9Z)/15:1(11Z)) => PG(15:1(9Z)/15:1(11Z)) + Phosphate; enzyme: Phosphatidylglycerophosphatase GEP4, mitochondrial (GEP4); EC 3.1.3.27
9. PG(15:1(9Z)/15:1(11Z)) + CDP-DG(15:1(11Z)/27:0) => Cytidine monophosphate + Hydrogen Ion + CL(15:1(9Z)/15:1(11Z)/15:1(11Z)/27:0); enzyme: Cardiolipin synthase (CMP-forming) (CRD1); EC 2.7.8.41
10. CL(15:1(9Z)/15:1(11Z)/15:1(11Z)/27:0) => CL(15:1(9Z)/15:1(11Z)/15:1(11Z)/27:0) (the change is not specified)
11. CL(15:1(9Z)/15:1(11Z)/15:1(11Z)/27:0) => 1-MLCL(0:0/16:0/16:0/16:0); enzyme: lipase Cldp1 (CENPK1137D_3078)
12. 1-MLCL(0:0/16:0/16:0/16:0) => 2-MLCL(16:0/16:0/16:0/0:0)
13. 2-MLCL(16:0/16:0/16:0/0:0) => 2-MLCL(16:0/16:0/16:0/0:0) (the change is not specified)
14. 2-MLCL(16:0/16:0/16:0/0:0) => CL(15:1(9Z)/15:1(11Z)/15:1(11Z)/27:0); enzyme: transacylase Taz1p (CENPK1137D_1833)

Proteins
Glycerol-3-phosphate O-acyltransferase 2 (GPT2, P36148); Glycerol-3-phosphate O-acyltransferase 1 (SCT1, P32784); acyl-CoA:lyso-phospholipid acyltransferase (ALE1, Q08548); Probable 1-acyl-sn-glycerol-3-phosphate acyltransferase (SLC1, P33333); Lipase 4 (TGL4, P36165); Lysophosphatidic acid:oleoyl-CoA acyltransferase 1 (LOA1, Q06508); Lipase 5 (TGL5, Q12043); CDP-diacylglycerol--glycerol-3-phosphate 3-phosphatidyltransferase (PGS1, P25578); Phosphatidate cytidylyltransferase, mitochondrial (TAM41, P53230); Phosphatidylglycerophosphatase GEP4, mitochondrial (GEP4, P38812); Protein UPS1, mitochondrial (UPS1, Q05776); Mitochondrial distribution and morphology protein 34 (MDM34, P53083); Phosphatidate cytidylyltransferase (CDS1, P38221); Mitochondrial distribution and morphology protein 35 (MDM35, O60200); Maintenance of mitochondrial morphology protein 1 (MMM1, P41800); Mitochondrial distribution and morphology protein 10 (MDM10, P18409); Mitochondrial distribution and morphology protein 12 (MDM12, Q92328); Cardiolipin synthase (CMP-forming) (CRD1, Q07560); lipase Cldp1 (CENPK1137D_3078, N1P9W4); transacylase Taz1p (CENPK1137D_1833, N1NWI7)

Metabolites
(2E)-Hexadecenoyl-CoA; 1-MLCL(0:0/16:0/16:0/16:0); 1-palmitoylglycerol 3-phosphate; 2-MLCL(16:0/16:0/16:0/0:0); CDP-DG(15:1(11Z)/27:0); CDP-DG(15:1(9Z)/15:1(11Z)); CL(15:1(9Z)/15:1(11Z)/15:1(11Z)/27:0); Coenzyme A; Cytidine monophosphate; Cytidine triphosphate; Glycerol 3-phosphate; Glycerone phosphate; Hydrogen Ion; NADP; NADPH; PA(15:1(9Z)/15:1(11Z)); PG(15:1(9Z)/15:1(11Z)); PGP(15:1(9Z)/15:1(11Z)); Palmityl-CoA; Phosphate; Pyrophosphate; Water